One subsystem of filtered-Reactions.tbl (DriesClose/Validation-PaRMMoSaHN), a genome-scale metabolic model of an organism or community that the file does not name: 15 reactions and 2 genes.

1. Adenosine 5'-monophosphate phosphohydrolase, EC 3.1.3.5
   H2O + AMP => Phosphate + Adenosine  (cytosol)
   Genes: MAHDIM_06510 or MAHDIM_08245

2. Cytidine-5'-monophosphate phosphohydrolase, EC 3.1.3.5
   H2O + CMP => Phosphate + Cytidine  (cytosol)
   Genes: MAHDIM_06510 or MAHDIM_08245

3. Uridine 5'-monophosphate phosphohydrolase, EC 3.1.3.5
   H2O + UMP => Phosphate + Uridine  (cytosol)
   Genes: MAHDIM_06510 or MAHDIM_08245

4. Inosine 5'-monophosphate phosphohydrolase, EC 3.1.3.5
   H2O + IMP => Phosphate + Inosine  (cytosol)
   Genes: MAHDIM_06510 or MAHDIM_08245

5. Guanosine 5'-monophosphate phosphohydrolase, EC 3.1.3.5
   H2O + GMP => Phosphate + Guanosine  (cytosol)
   Genes: MAHDIM_06510 or MAHDIM_08245

6. Thymidylate 5'-phosphohydrolase, EC 3.1.3.5
   H2O + dTMP => Phosphate + Thymidine  (cytosol)
   Genes: MAHDIM_06510 or MAHDIM_08245

7. 2'-Deoxycytidine 5'-monophosphate phosphohydrolase, EC 3.1.3.5
   H2O + dCMP => Phosphate + Deoxycytidine  (cytosol)
   Genes: MAHDIM_06510 or MAHDIM_08245

8. 2'-Deoxyguanosine 5'-monophosphate phosphohydrolase, EC 3.1.3.5
   H2O + dGMP => Phosphate + Deoxyguanosine  (cytosol)
   Genes: MAHDIM_06510 or MAHDIM_08245

9. 2'-Deoxyadenosine 5'-monophosphate phosphohydrolase, EC 3.1.3.5
   H2O + dAMP => Phosphate + Deoxyadenosine  (cytosol)
   Genes: MAHDIM_06510 or MAHDIM_08245

10. 2'-Deoxyuridine 5'-monophosphate phosphohydrolase, EC 3.1.3.5
   H2O + dUMP => Phosphate + Deoxyuridine  (cytosol)
   Genes: MAHDIM_06510 or MAHDIM_08245

11. Nicotinamide ribonucleotide phosphohydrolase, EC 3.1.3.5
   H2O + Nicotinamide ribonucleotide => Phosphate + N-Ribosylnicotinamide  (cytosol)
   Genes: MAHDIM_06510 or MAHDIM_08245

12. Xanthosine 5'-phosphate phosphohydrolase, EC 3.1.3.5
   H2O + XMP => Phosphate + Xanthosine  (cytosol)
   Genes: MAHDIM_06510 or MAHDIM_08245

13. Nicotinate D-ribonucleotide phosphohydrolase, EC 3.1.3.5
   H2O + Nicotinate ribonucleotide => Phosphate + Nicotinate D-ribonucleoside  (cytosol)
   Genes: MAHDIM_06510 or MAHDIM_08245

14. 5'-ribonucleotide phosphohydrolase, EC 3.1.3.5
   H2O + 5'-Ribonucleotide => Phosphate + H+ + Ribonucleoside  (cytosol)
   Genes: MAHDIM_06510 or MAHDIM_08245

15. 5'-nucleotidase (dIMP), EC 3.1.3.5
   H2O + dIMP => Phosphate + Deoxyinosine  (cytosol)
   Genes: MAHDIM_06510 or MAHDIM_08245

Genes: MAHDIM_06510, MAHDIM_08245

Subsystem: NAD salvage pathway III (to nicotinamide riboside)